A KEGG organism pathway
Organism: Taylorella equigenitalis MCE9 (Prokaryotes > Bacteria > Betaproteobacteria > Taylorella)
Projected from a reference pathway through KEGG orthologs, so not all of it need apply to this organism.
Only part of this genome's gene assignments is listed here.

Reactions:
- Nitrite => Nitric oxide. Nitric oxide + H2O + Ferricytochrome c <=> Nitrite + Ferrocytochrome c + H+ (R00783, EC 1.7.2.1). Catalysed by nitrite reductase (NO-forming): TEQUI_0546.
- Nitrite => Nitric oxide. Nitric oxide + H2O + Oxidized azurin <=> Nitrite + Reduced azurin + H+ (R00785, EC 1.7.2.1). Catalysed by nitrite reductase (NO-forming): TEQUI_0546.
- Ammonia => L-Glutamine. ATP + L-Glutamate + Ammonia <=> ADP + Orthophosphate + L-Glutamine (R00253, EC 6.3.1.2). Catalysed by glutamine synthetase: TEQUI_0073.
- L-Glutamate <=> Ammonia. L-Glutamate + NADP+ + H2O <=> 2-Oxoglutarate + Ammonia + NADPH + H+ (R00248, EC 1.4.1.4). Catalysed by glutamate dehydrogenase (NADP+): TEQUI_0187.
- CO2 => HCO3-. HCO3- + H+ <=> CO2 + H2O (R10092, EC 4.2.1.1). Catalysed by carbonic anhydrase: TEQUI_1180.

This pathway is Nitrogen metabolism - Taylorella equigenitalis MCE9.
KEGG pathway teq00910
Class: Metabolism > Energy metabolism
